One subsystem of Pseudomonas putida KT2440 (brsynth/rptools), a genome-scale metabolic model of Pseudomonas putida KT2440: 5 reactions and 9 genes.

1. R269FD9C3, EC 2.7.9.2
   H2O + pyruvate + ATP => 2 H(+) + AMP + phosphoenolpyruvate + phosphate  (cytoplasm)
   Genes: Q88L53_PSEPK
   Rhea 11364, 11365; KEGG R00199; MetaNetX MNXR103140

2. R29CE564, EC 1.1.1.299, 1.1.1.37
   H(+) + NADH + oxaloacetate <=> NAD(+) + (S)-malate  (cytoplasm)
   Genes: MDH_PSEPK
   Rhea 21432, 21433; KEGG R00342; MetaNetX MNXR101439

3. RED78552D, EC 4.2.1.2
   H2O + fumarate <=> (S)-malate  (cytoplasm)
   Genes: FUMC_PSEPK or Q88PA6_PSEPK or Q88PF3_PSEPK
   Rhea 12460, 12461; KEGG R01082; MetaNetX MNXR99705

4. RA3DDFF9E, EC 6.2.1.5
   CoA + succinate + ATP <=> ADP + phosphate + succinyl-CoA  (cytoplasm)
   Genes: Q88FB3_PSEPK and SUCC_PSEPK
   Rhea 17661, 17662; KEGG R00405; MetaNetX MNXR104635

5. RCB2584A5, EC 4.2.1.3
   citrate <=> H2O + cis-aconitate  (cytoplasm)
   Genes: Q88KF1_PSEPK or Q88L24_PSEPK
   Rhea 10228, 10229; KEGG R01325; MetaNetX MNXR95386

Genes: Q88L53_PSEPK, MDH_PSEPK, Q88FB3_PSEPK, SUCC_PSEPK, Q88KF1_PSEPK, Q88L24_PSEPK, FUMC_PSEPK, Q88PA6_PSEPK, Q88PF3_PSEPK

Subsystem: metacyc:reductive TCA cycle I